Flavobacterium_sp_A33_bc77_testmultiplegenomes (TheMEMOLab/SalmonMicrobialGenomeAtlas_SMGA): Pentose and glucuronate interconversions
Organism: an organism or community that the file does not name
4 reactions and 3 genes.
The model file names no subsystems; reactions are grouped by the subsystem or pathway that their identifiers have in BiGG, VMH, KEGG or MetaCyc, so a group may be only a fragment of its pathway.

- H2O + NADP+ + 2 5 Dioxopentanoate => 2 H+ + NADPH + 2-Oxoglutarate in the cytosol. 2 5 dioxopentanoate NADP plus 5 oxidoreductase (EC 1.2.1.26, 1.2.1.3), encoded by Flavobacterium_sp._A33_bc77__testmultiplegenomes.RAST.CDS.460.
- UTP + D-Glucose 1-phosphate => Diphosphate + UDPglucose in the cytosol. UTP alpha D glucose 1 phosphate uridylyltransferase (EC 2.7.7.9), encoded by unknown gene.
- H2O + 2 NAD+ + UDPglucose <=> 3 H+ + 2 NADH + UDP-D-glucuronate in the cytosol. UDP glucose NAD plus 6 oxidoreductase (EC 1.1.1.22), encoded by Flavobacterium_sp._A33_bc77__testmultiplegenomes.RAST.CDS.3192.
- NADP+ + L Arabinitol <=> H+ + NADPH + L-Arabinose in the cytosol. L Arabitol NADP plus 1 oxidoreductase (EC 1.1.1.21), encoded by Flavobacterium_sp._A33_bc77__testmultiplegenomes.RAST.CDS.3345.